One subsystem of Male whole body metabolic reconstruction, Harvey. (Digital-Metabolic-Twin-Centre/gpuGEM), a genome-scale metabolic model of Homo sapiens: 47122 reactions and 439 genes (part 32 of 230).
The model file names no subsystems; reactions are grouped by the subsystem or pathway that their identifiers have in BiGG, VMH, KEGG or MetaCyc, so a group may be only a fragment of its pathway.

reaction | equation | compartment | EC | gene rule | PMID
Kidney_r2003[bcK] | Kidney_asn_L [cytosol] + Kidney_lys_L [bcK] → Kidney_lys_L [cytosol] + Kidney_asn_L [bcK] | several | - | SLC7A9 | -
Kidney_r1850[bcK] | Kidney_hom_L [cytosol] + Kidney_na1 [bcK] + Kidney_asn_L [bcK] → Kidney_na1 [cytosol] + Kidney_asn_L [cytosol] + Kidney_hom_L [bcK] | several | - | SLC7A6 | -
Kidney_r2035[bcK] | Kidney_asn_L [cytosol] + Kidney_orn [bcK] → Kidney_orn [cytosol] + Kidney_asn_L [bcK] | several | - | SLC7A9 | -
Kidney_r1851[bcK] | Kidney_ile_L [cytosol] + Kidney_na1 [bcK] + Kidney_asn_L [bcK] → Kidney_na1 [cytosol] + Kidney_asn_L [cytosol] + Kidney_ile_L [bcK] | several | - | SLC7A6 | -
Kidney_r2051[bcK] | Kidney_asn_L [cytosol] + Kidney_his_L [bcK] → Kidney_his_L [cytosol] + Kidney_asn_L [bcK] | several | - | SLC7A9 | -
Kidney_r1967[bcK] | Kidney_lys_L [cytosol] + Kidney_na1 [bcK] + Kidney_asn_L [bcK] → Kidney_na1 [cytosol] + Kidney_asn_L [cytosol] + Kidney_lys_L [bcK] | several | - | SLC7A6 | -
Kidney_r2067[bcK] | Kidney_asn_L [cytosol] + Kidney_citr_L [bcK] → Kidney_citr_L [cytosol] + Kidney_asn_L [bcK] | several | - | SLC7A9 | -
Kidney_r1969[bcK] | Kidney_orn [cytosol] + Kidney_na1 [bcK] + Kidney_asn_L [bcK] → Kidney_na1 [cytosol] + Kidney_asn_L [cytosol] + Kidney_orn [bcK] | several | - | SLC7A6 | -
Kidney_r2532[bcK] | Kidney_asn_L [bcK] ⇌ Kidney_asn_L [cytosol] | several | - | SLC43A1 | -
Kidney_CITt4_2 | 2 Kidney_na1 [extracellular space] + Kidney_cit [extracellular space] ⇌ 2 Kidney_na1 [cytosol] + Kidney_cit [cytosol] | several | - | SLC13A2 | -
Kidney_CITtbm | Kidney_cit [cytosol] + Kidney_pep [mitochondrion] ⇌ Kidney_pep [cytosol] + Kidney_cit [mitochondrion] | several | - | SLC25A1 | -
Kidney_r0915 | Kidney_cit [cytosol] + Kidney_succ [mitochondrion] ⇌ Kidney_cit [mitochondrion] + Kidney_succ [cytosol] | several | - | SLC25A1 | -
Kidney_SUCCtp | Kidney_succ [cytosol] ⇌ Kidney_succ [compartment x] | several | - | - | -
Kidney_FATP5t | Kidney_na1 [cytosol] + Kidney_arachd [cytosol] ⇌ Kidney_na1 [extracellular space] + Kidney_arachd [extracellular space] | several | - | SLC27A5 | -
Kidney_ARACHDFATPtc | Kidney_atp [cytosol] + Kidney_coa [cytosol] + Kidney_arachd [extracellular space] → Kidney_amp [cytosol] + Kidney_ppi [cytosol] + Kidney_arachdcoa [cytosol] | several | - | SLC27A1 or SLC27A4 | -
Kidney_ARACHDCOAtx | Kidney_arachdcoa [cytosol] ⇌ Kidney_arachdcoa [compartment x] | several | - | - | -
Kidney_PPItr | Kidney_ppi [cytosol] ⇌ Kidney_ppi [endoplasmic reticulum] | several | - | - | -
Kidney_PPItx | Kidney_ppi [cytosol] ⇌ Kidney_ppi [compartment x] | several | - | - | -
Kidney_PPItm | Kidney_ppi [cytosol] ⇌ Kidney_ppi [mitochondrion] | several | - | - | -
Kidney_EX_arachd(e)_[u] | Kidney_arachd [extracellular space] → arachd [compartment u] | several | - | - | -
Kidney_EX_arachd(e)_[bcK] | Kidney_arachd [extracellular space] → Kidney_arachd [bcK] | several | - | - | -
Kidney_EX_arachd[bcK]_[bc] | Kidney_arachd [bcK] → arachd [bc] | several | - | - | -
Colon_EX_arachd(e)_[bc] | arachd [bc] → Colon_arachd [extracellular space] | several | - | - | -
Colon_ARACHDFATPtc | Colon_atp [cytosol] + Colon_coa [cytosol] + Colon_arachd [extracellular space] → Colon_amp [cytosol] + Colon_ppi [cytosol] + Colon_arachdcoa [cytosol] | several | - | SLC27A1 or SLC27A4 | -
Colon_r2503 | Colon_h2o [cytosol] + Colon_atp [cytosol] + Colon_arachdcoa [cytosol] → Colon_h [cytosol] + Colon_adp [cytosol] + Colon_pi [cytosol] + Colon_arachdcoa [compartment x] | several | - | ABCD1 | -
Colon_HC00900t4[luC] | Colon_HC00900 [cytosol] + Colon_pi [luC] ⇌ Colon_pi [cytosol] + Colon_HC00900 [luC] | several | - | - | -
Colon_HC00900t3[luC] | Colon_HC00900 [cytosol] + Colon_tsul [luC] ⇌ Colon_tsul [cytosol] + Colon_HC00900 [luC] | several | - | - | -
Colon_PIt7[bpC] | 3 Colon_na1 [bpC] + Colon_pi [bpC] ⇌ Colon_pi [cytosol] + 3 Colon_na1 [cytosol] | several | - | SLC17A4 or SLC17A3 or SLC17A2 or SLC17A1 or SLC34A1 or SLC34A2 | -
Colon_C03990t[bpC] | Colon_na1 [cytosol] + Colon_HC02191 [cytosol] ⇌ Colon_na1 [bpC] + Colon_HC02191 [bpC] | several | - | SLC10A1 | -
Colon_EX_HC02191[bpC]_[bp] | Colon_HC02191 [bpC] → HC02191 [bp] | several | - | - | -
Liver_EX_HC02191[bpL]_[bp] | HC02191 [bp] → Liver_HC02191 [bpL] | several | - | - | -
Liver_r2166[bpL] | Liver_hco3 [cytosol] + Liver_HC02199 [cytosol] + Liver_HC02191 [bpL] → Liver_HC02191 [cytosol] + Liver_hco3 [bpL] + Liver_HC02199 [bpL] | several | - | SLCO1A2 | -
Liver_12DHCHOLt[bpL] | Liver_hco3 [cytosol] + Liver_12dhchol [bpL] ⇌ Liver_12dhchol [cytosol] + Liver_hco3 [bpL] | several | - | SLCO1B3 or SLCO1B1 or SLC51B or SLC51A | -
Liver_12DHCHOLabc | Liver_h2o [cytosol] + Liver_atp [cytosol] + Liver_12dhchol [cytosol] → Liver_h [cytosol] + Liver_adp [cytosol] + Liver_pi [cytosol] + Liver_12dhchol [extracellular space] | several | - | ABCC3 or ABCB11 or ABCC3 or ABCC3 or ABCC2 or ABCC4 | -
Liver_12DHCHOLt | Liver_hco3 [cytosol] + Liver_12dhchol [extracellular space] ⇌ Liver_hco3 [extracellular space] + Liver_12dhchol [cytosol] | several | - | SLCO1B3 or SLCO1B1 or SLC51B or SLC51A | -
Liver_12DHCHOLabc[bdL] | Liver_h2o [cytosol] + Liver_atp [cytosol] + Liver_12dhchol [cytosol] → Liver_h [cytosol] + Liver_adp [cytosol] + Liver_pi [cytosol] + Liver_12dhchol [bdL] | several | - | ABCC3 or ABCB11 or ABCC3 or ABCC3 or ABCC2 or ABCC4 | -
Liver_EX_12dhchol[bdL]_[bd] | Liver_12dhchol [bdL] → 12dhchol [bd] | several | - | - | -
BileDuct_EX_12dhchol[bd]_[luSI] | 12dhchol [bd] → 12dhchol [luSI] | several | - | - | - Closed in the default model.
SI_EX_12dhchol[luSI]_[luLI] | 12dhchol [luSI] → 12dhchol [luLI] | several | - | - | -
LI_EX_12dhchol[luLI]_[fe] | 12dhchol [luLI] → 12dhchol [fe] | several | - | - | -
Colon_EX_12dhchol[luC]_[luLI] | 12dhchol [luLI] → Colon_12dhchol [luC] | several | - | - | -
Colon_12DHCHOLt[luC] | Colon_hco3 [cytosol] + Colon_12dhchol [luC] ⇌ Colon_12dhchol [cytosol] + Colon_hco3 [luC] | several | - | SLCO1B3 or SLCO1B1 or SLC51B or SLC51A | -
Colon_12DHCHOLt[bpC] | Colon_hco3 [cytosol] + Colon_12dhchol [bpC] ⇌ Colon_12dhchol [cytosol] + Colon_hco3 [bpC] | several | - | SLCO1B3 or SLCO1B1 or SLC51B or SLC51A | -
Colon_12DHCHOLabc[bpC] | Colon_h2o [cytosol] + Colon_atp [cytosol] + Colon_12dhchol [cytosol] → Colon_h [cytosol] + Colon_adp [cytosol] + Colon_pi [cytosol] + Colon_12dhchol [bpC] | several | - | ABCC3 or ABCB11 or ABCC3 or ABCC3 or ABCC2 or ABCC4 | -
Colon_EX_12dhchol[bpC]_[bp] | Colon_12dhchol [bpC] → 12dhchol [bp] | several | - | - | -
Liver_EX_12dhchol[bpL]_[bp] | 12dhchol [bp] → Liver_12dhchol [bpL] | several | - | - | -
Colon_ESTRONESt[bpC] | Colon_hco3 [cytosol] + Colon_estrones [bpC] ⇌ Colon_estrones [cytosol] + Colon_hco3 [bpC] | several | - | SLCO2B1 or SLCO1B1 or SLCO1C1 or SLCO1A2 or SLCO3A1 or SLCO4A1 or SLCO1B3 | -
Colon_r2342[luC] | Colon_estrones [luC] ⇌ Colon_estrones [cytosol] | several | - | SLC22A10 | -
Colon_r2342[bpC] | Colon_estrones [bpC] ⇌ Colon_estrones [cytosol] | several | - | SLC22A10 | -
Colon_EX_hco3[bpC]_[bp] | Colon_hco3 [bpC] → hco3 [bp] | several | - | - | -
Colon_7DHCDCHOLt[bpC] | Colon_hco3 [cytosol] + Colon_7dhcdchol [bpC] ⇌ Colon_7dhcdchol [cytosol] + Colon_hco3 [bpC] | several | - | SLCO1B3 or SLCO1B1 or SLC51B or SLC51A | -
Colon_7DHCDCHOLabc | Colon_h2o [cytosol] + Colon_atp [cytosol] + Colon_7dhcdchol [cytosol] → Colon_h [cytosol] + Colon_adp [cytosol] + Colon_pi [cytosol] + Colon_7dhcdchol [extracellular space] | several | - | ABCC3 or ABCB11 or ABCC3 or ABCC3 or ABCC2 or ABCC4 | -
Colon_7DHCDCHOLt | Colon_hco3 [cytosol] + Colon_7dhcdchol [extracellular space] ⇌ Colon_hco3 [extracellular space] + Colon_7dhcdchol [cytosol] | several | - | SLCO1B3 or SLCO1B1 or SLC51B or SLC51A | -
Colon_7DHCDCHOLt[luC] | Colon_hco3 [cytosol] + Colon_7dhcdchol [luC] ⇌ Colon_7dhcdchol [cytosol] + Colon_hco3 [luC] | several | - | SLCO1B3 or SLCO1B1 or SLC51B or SLC51A | -
Colon_7DHCDCHOLabc[bpC] | Colon_h2o [cytosol] + Colon_atp [cytosol] + Colon_7dhcdchol [cytosol] → Colon_h [cytosol] + Colon_adp [cytosol] + Colon_pi [cytosol] + Colon_7dhcdchol [bpC] | several | - | ABCC3 or ABCB11 or ABCC3 or ABCC3 or ABCC2 or ABCC4 | -
Colon_EX_7dhcdchol[bpC]_[bp] | Colon_7dhcdchol [bpC] → 7dhcdchol [bp] | several | - | - | -
Liver_EX_7dhcdchol[bpL]_[bp] | 7dhcdchol [bp] → Liver_7dhcdchol [bpL] | several | - | - | -
Liver_7DHCDCHOLt[bpL] | Liver_hco3 [cytosol] + Liver_7dhcdchol [bpL] ⇌ Liver_7dhcdchol [cytosol] + Liver_hco3 [bpL] | several | - | SLCO1B3 or SLCO1B1 or SLC51B or SLC51A | -
Liver_7DHCDCHOLabc | Liver_h2o [cytosol] + Liver_atp [cytosol] + Liver_7dhcdchol [cytosol] → Liver_h [cytosol] + Liver_adp [cytosol] + Liver_pi [cytosol] + Liver_7dhcdchol [extracellular space] | several | - | ABCC3 or ABCB11 or ABCC3 or ABCC3 or ABCC2 or ABCC4 | -
Liver_7DHCDCHOLt | Liver_hco3 [cytosol] + Liver_7dhcdchol [extracellular space] ⇌ Liver_hco3 [extracellular space] + Liver_7dhcdchol [cytosol] | several | - | SLCO1B3 or SLCO1B1 or SLC51B or SLC51A | -
Liver_7DHCDCHOLabc[bdL] | Liver_h2o [cytosol] + Liver_atp [cytosol] + Liver_7dhcdchol [cytosol] → Liver_h [cytosol] + Liver_adp [cytosol] + Liver_pi [cytosol] + Liver_7dhcdchol [bdL] | several | - | ABCC3 or ABCB11 or ABCC3 or ABCC3 or ABCC2 or ABCC4 | -
Liver_EX_7dhcdchol[bdL]_[bd] | Liver_7dhcdchol [bdL] → 7dhcdchol [bd] | several | - | - | -
BileDuct_EX_7dhcdchol[bd]_[luSI] | 7dhcdchol [bd] → 7dhcdchol [luSI] | several | - | - | - Closed in the default model.
SI_EX_7dhcdchol[luSI]_[luLI] | 7dhcdchol [luSI] → 7dhcdchol [luLI] | several | - | - | -
LI_EX_7dhcdchol[luLI]_[fe] | 7dhcdchol [luLI] → 7dhcdchol [fe] | several | - | - | -
Colon_EX_7dhcdchol[luC]_[luLI] | 7dhcdchol [luLI] → Colon_7dhcdchol [luC] | several | - | - | -
Colon_7DHCDCHOLt2[luC] | Colon_7dhcdchol [luC] → Colon_7dhcdchol [cytosol] | several | - | SLC10A1 or SLC10A2 | -
sIEC_EX_7dhcdchol[luI]_[luSI] | sIEC_7dhcdchol [luI] ⇌ 7dhcdchol [luSI] | several | - | - | -
Liver_MMAte[bdL] | Liver_h [cytosol] + Liver_mma [bdL] ⇌ Liver_mma [cytosol] + Liver_h [bdL] | several | - | RHBG or RHCG | -
Liver_NAt3_1[bdL] | Liver_na1 [cytosol] + Liver_h [bdL] ⇌ Liver_h [cytosol] + Liver_na1 [bdL] | several | - | SLC9A7 or SLC9A8 | -
Liver_NH4t3r[bdL] | Liver_nh4 [cytosol] + Liver_h [bdL] ⇌ Liver_h [cytosol] + Liver_nh4 [bdL] | several | - | RHBG or RHAG | -
Liver_NO2te[bdL] | Liver_h [bdL] + Liver_no2 [bdL] ⇌ Liver_h [cytosol] + Liver_no2 [cytosol] | several | - | - | -
Liver_PHLACHt[bdL] | Liver_h [cytosol] + Liver_phlac [cytosol] ⇌ Liver_h [bdL] + Liver_phlac [bdL] | several | - | - | -
Liver_TYMte2[bdL] | Liver_h [cytosol] + Liver_tym [cytosol] ⇌ Liver_h [bdL] + Liver_tym [bdL] | several | - | SLC29A4 | -
Liver_EX_h[bdL]_[bd] | Liver_h [bdL] → H+ [bd] | several | - | - | - Closed in the default model.
Liver_EX_tym[bdL]_[bd] | Liver_tym [bdL] → tym [bd] | several | - | - | - Closed in the default model.
BileDuct_EX_tym[bd]_[luSI] | tym [bd] → tym [luSI] | several | - | - | - Closed in the default model.
SI_EX_tym[luSI]_[luLI] | tym [luSI] → tym [luLI] | several | - | - | -
Colon_EX_tym[luC]_[luLI] | tym [luLI] → Colon_tym [luC] | several | - | - | -
Colon_TYMte[luC] | Colon_tym [cytosol] ⇌ Colon_tym [luC] | several | - | SLC29A4 | -
LI_EX_tym[luLI]_[fe] | tym [luLI] → tym [fe] | several | - | - | -
Liver_EX_phlac[bdL]_[bd] | Liver_phlac [bdL] → phlac [bd] | several | - | - | -
BileDuct_EX_phlac[bd]_[luSI] | phlac [bd] → phlac [luSI] | several | - | - | - Closed in the default model.
SI_EX_phlac[luSI]_[luLI] | phlac [luSI] → phlac [luLI] | several | - | - | -
Colon_EX_phlac[luC]_[luLI] | phlac [luLI] → Colon_phlac [luC] | several | - | - | -
LI_EX_phlac[luLI]_[fe] | phlac [luLI] → phlac [fe] | several | - | - | -
Liver_BTNt4i[bpL] | Liver_h [cytosol] + Liver_btn [bpL] → Liver_btn [cytosol] + Liver_h [bpL] | several | - | SLC19A3 | -
Liver_NO2te[bpL] | Liver_h [bpL] + Liver_no2 [bpL] ⇌ Liver_h [cytosol] + Liver_no2 [cytosol] | several | - | - | -
Liver_PHLACHt[bpL] | Liver_h [cytosol] + Liver_phlac [cytosol] ⇌ Liver_h [bpL] + Liver_phlac [bpL] | several | - | - | -
Liver_PIt6b[bpL] | Liver_h [bpL] + Liver_pi [bpL] ⇌ Liver_h [cytosol] + Liver_pi [cytosol] | several | - | - | -
Liver_SPRMt2r[bpL] | Liver_h [cytosol] + Liver_sprm [bpL] ⇌ Liver_sprm [cytosol] + Liver_h [bpL] | several | - | - | -
Liver_THMt3[bpL] | Liver_h [cytosol] + Liver_thm [bpL] ⇌ Liver_thm [cytosol] + Liver_h [bpL] | several | - | SLC19A3 or SLC19A2 | -
Liver_MI1Pt[bpL] | Liver_h [bpL] + Liver_mi1p_D [bpL] ⇌ Liver_h [cytosol] + Liver_mi1p_D [cytosol] | several | - | - | -
Liver_Htr | Liver_h [cytosol] ⇌ Liver_h [endoplasmic reticulum] | several | - | - | -
Liver_4TMEABUTNt2 | Liver_h [cytosol] + Liver_4tmeabutn [cytosol] ⇌ Liver_h [extracellular space] + Liver_4tmeabutn [extracellular space] | several | - | - | -
Liver_EX_4tmeabutn(e)_[bc] | Liver_4tmeabutn [extracellular space] ⇌ 4tmeabutn [bc] | several | - | - | -
Kidney_EX_4tmeabutn(e)_[bc] | 4tmeabutn [bc] → Kidney_4tmeabutn [extracellular space] | several | - | - | -
Kidney_EX_4tmeabutn(e)_[u] | Kidney_4tmeabutn [extracellular space] → 4tmeabutn [compartment u] | several | - | - | -
Kidney_EX_4tmeabutn(e)_[bcK] | Kidney_4tmeabutn [extracellular space] → Kidney_4tmeabutn [bcK] | several | - | - | -
Kidney_EX_4tmeabutn[bcK]_[bc] | Kidney_4tmeabutn [bcK] → 4tmeabutn [bc] | several | - | - | -
Lung_EX_4tmeabutn(e)_[bc] | Lung_4tmeabutn [extracellular space] ⇌ 4tmeabutn [bc] | several | - | - | -
Retina_EX_4tmeabutn(e)_[bc] | Retina_4tmeabutn [extracellular space] ⇌ 4tmeabutn [bc] | several | - | - | -
Heart_EX_4tmeabutn(e)_[bc] | Heart_4tmeabutn [extracellular space] ⇌ 4tmeabutn [bc] | several | - | - | -
Agland_EX_4tmeabutn(e)_[bc] | Agland_4tmeabutn [extracellular space] ⇌ 4tmeabutn [bc] | several | - | - | -
Thyroidgland_EX_4tmeabutn(e)_[bc] | Thyroidgland_4tmeabutn [extracellular space] ⇌ 4tmeabutn [bc] | several | - | - | -
Pthyroidgland_EX_4tmeabutn(e)_[bc] | Pthyroidgland_4tmeabutn [extracellular space] ⇌ 4tmeabutn [bc] | several | - | - | -
Stomach_EX_4tmeabutn(e)_[bc] | Stomach_4tmeabutn [extracellular space] ⇌ 4tmeabutn [bc] | several | - | - | -
Testis_EX_4tmeabutn(e)_[bc] | Testis_4tmeabutn [extracellular space] ⇌ 4tmeabutn [bc] | several | - | - | -
Bcells_EX_4tmeabutn(e)_[bc] | Bcells_4tmeabutn [extracellular space] ⇌ 4tmeabutn [bc] | several | - | - | -
CD4Tcells_EX_4tmeabutn(e)_[bc] | CD4Tcells_4tmeabutn [extracellular space] ⇌ 4tmeabutn [bc] | several | - | - | -
Monocyte_EX_4tmeabutn(e)_[bc] | Monocyte_4tmeabutn [extracellular space] ⇌ 4tmeabutn [bc] | several | - | - | -
Liver_TAUPAT1c | Liver_h [extracellular space] + Liver_taur [extracellular space] → Liver_h [cytosol] + Liver_taur [cytosol] | several | - | SLC36A1 | -
Liver_TYMte2 | Liver_h [cytosol] + Liver_tym [cytosol] ⇌ Liver_h [extracellular space] + Liver_tym [extracellular space] | several | - | SLC29A4 | -
Liver_FE2DMT1 | Liver_h [extracellular space] + Liver_fe2 [extracellular space] → Liver_h [cytosol] + Liver_fe2 [cytosol] | several | - | SLC11A2 | -
Liver_HMR_5420 | Liver_fe2 [cytosol] → Liver_fe2 [mitochondrion] | several | - | SLC25A37 or SLC25A28 | -
Liver_NAt3_1[bpL] | Liver_na1 [cytosol] + Liver_h [bpL] ⇌ Liver_h [cytosol] + Liver_na1 [bpL] | several | - | SLC9A7 or SLC9A8 | -
Liver_ORN_Dte[bpL] | Liver_h [bpL] + Liver_orn_D [cytosol] ⇌ Liver_h [cytosol] + Liver_orn_D [bpL] | several | - | - | -
Liver_PYRt2r[bpL] | Liver_h [bpL] + Liver_pyr [bpL] ⇌ Liver_h [cytosol] + Liver_pyr [cytosol] | several | - | SLC16A3 or SLC16A7 or SLC16A1 | -
Liver_AMPt2r[bpL] | Liver_h [bpL] + Liver_amp [bpL] ⇌ Liver_h [cytosol] + Liver_amp [cytosol] | several | - | - | -
Liver_ATP2ter | Liver_atp [cytosol] + Liver_amp [endoplasmic reticulum] ⇌ Liver_amp [cytosol] + Liver_atp [endoplasmic reticulum] | several | - | - | -
Liver_r0812 | Liver_atp [cytosol] + Liver_amp [compartment x] ⇌ Liver_amp [cytosol] + Liver_atp [compartment x] | several | - | SLC25A17 | -
Liver_HMR_7711 | Liver_amp [cytosol] ⇌ Liver_amp [compartment l] | several | - | - | -
Liver_r1017 | Liver_h2o [compartment x] + Liver_atp [compartment x] + Liver_tchola [compartment x] → Liver_h [compartment x] + Liver_adp [compartment x] + Liver_pi [compartment x] + Liver_tchola [extracellular space] | several | - | - | -
Liver_TCHOLAt2 | 2 Liver_na1 [extracellular space] + Liver_tchola [extracellular space] → 2 Liver_na1 [cytosol] + Liver_tchola [cytosol] | several | - | SLC10A1 or SLC10A2 | -
Liver_DHCHOLESTANATEt | Liver_na1 [cytosol] + Liver_dhcholestanate [cytosol] ⇌ Liver_na1 [extracellular space] + Liver_dhcholestanate [extracellular space] | several | - | - | -
Liver_THMDt4 | Liver_na1 [extracellular space] + Liver_thymd [extracellular space] → Liver_na1 [cytosol] + Liver_thymd [cytosol] | several | - | SLC28A1 or SLC28A1 or SLC28A3 | -
Liver_THCHOLSTOICt | Liver_na1 [cytosol] + Liver_thcholstoic [cytosol] ⇌ Liver_na1 [extracellular space] + Liver_thcholstoic [extracellular space] | several | - | - | -
Liver_THRSERNaEx | Liver_na1 [extracellular space] + Liver_ser_L [cytosol] + Liver_thr_L [extracellular space] → Liver_na1 [cytosol] + Liver_ser_L [extracellular space] + Liver_thr_L [cytosol] | several | - | SLC1A4 or SLC1A5 | -
Liver_PIt7 | 3 Liver_na1 [extracellular space] + Liver_pi [extracellular space] ⇌ Liver_pi [cytosol] + 3 Liver_na1 [cytosol] | several | - | SLC17A4 or SLC17A3 or SLC17A2 or SLC17A1 or SLC34A1 or SLC34A2 | -
Liver_DHCHOLESTANATEt[bdL] | Liver_na1 [cytosol] + Liver_dhcholestanate [cytosol] ⇌ Liver_na1 [bdL] + Liver_dhcholestanate [bdL] | several | - | - | -
Liver_EX_dhcholestanate[bdL]_[bd] | Liver_dhcholestanate [bdL] → dhcholestanate [bd] | several | - | - | -
Liver_HCO3_NAt[bdL] | Liver_hco3 [bdL] + Liver_na1 [bdL] ⇌ Liver_hco3 [cytosol] + Liver_na1 [cytosol] | several | - | SLC4A7 | -
Liver_r2148 | Liver_hco3 [cytosol] + Liver_gthrd [cytosol] + Liver_HC02196 [extracellular space] → Liver_hco3 [extracellular space] + Liver_gthrd [extracellular space] + Liver_HC02196 [cytosol] | several | - | SLCO1A2 | -
Liver_HC02196te | Liver_h2o [cytosol] + Liver_atp [cytosol] + Liver_HC02196 [cytosol] → Liver_h [cytosol] + Liver_adp [cytosol] + Liver_pi [cytosol] + Liver_HC02196 [extracellular space] | several | - | ABCB11 or ABCC3 or ABCC11 | -
Liver_r1502 | 2 Liver_na1 [extracellular space] + Liver_HC02196 [extracellular space] → 2 Liver_na1 [cytosol] + Liver_HC02196 [cytosol] | several | - | SLC10A1 | -
Liver_HC02196te[bdL] | Liver_h2o [cytosol] + Liver_atp [cytosol] + Liver_HC02196 [cytosol] → Liver_h [cytosol] + Liver_adp [cytosol] + Liver_pi [cytosol] + Liver_HC02196 [bdL] | several | - | ABCB11 or ABCC3 or ABCC11 | -
Liver_EX_HC02196[bdL]_[bd] | Liver_HC02196 [bdL] → HC02196 [bd] | several | - | - | -
Gall_EX_HC02196[bdG]_[bd] | Gall_HC02196 [bdG] ⇌ HC02196 [bd] | several | - | - | -
BileDuct_EX_HC02196[bd]_[luSI] | HC02196 [bd] → HC02196 [luSI] | several | - | - | - Closed in the default model.
SI_EX_HC02196[luSI]_[luLI] | HC02196 [luSI] → HC02196 [luLI] | several | - | - | -
LI_EX_HC02196[luLI]_[fe] | HC02196 [luLI] → HC02196 [fe] | several | - | - | -
Liver_DSERt2r[bpL] | Liver_h [bpL] + Liver_ser_D [bpL] ⇌ Liver_h [cytosol] + Liver_ser_D [cytosol] | several | - | - | -
Liver_GLUTARt2r[bpL] | Liver_h [bpL] + Liver_glutar [bpL] ⇌ Liver_h [cytosol] + Liver_glutar [cytosol] | several | - | - | -
Liver_GLUTARte[bpL] | Liver_h [cytosol] + Liver_glutar [cytosol] ⇌ Liver_h [bpL] + Liver_glutar [bpL] | several | - | SLC29A4 | -
Liver_r2073[bpL] | Liver_h [bpL] + Liver_zn2 [bpL] → Liver_h [cytosol] + Liver_zn2 [cytosol] | several | - | SLC11A1 | -
Liver_2HBt2 | Liver_h [extracellular space] + Liver_2hb [extracellular space] ⇌ Liver_h [cytosol] + Liver_2hb [cytosol] | several | - | SLC16A3 or SLC16A7 or SLC16A1 | -
Liver_2HBt2[bpL] | Liver_h [bpL] + Liver_2hb [bpL] ⇌ Liver_h [cytosol] + Liver_2hb [cytosol] | several | - | SLC16A3 or SLC16A7 or SLC16A1 | -
Liver_CE4890te | Liver_h [cytosol] + Liver_CE4890 [cytosol] ⇌ Liver_h [extracellular space] + Liver_CE4890 [extracellular space] | several | - | SLC29A4 | -
Liver_EX_CE4890(e)_[bc] | Liver_CE4890 [extracellular space] ⇌ CE4890 [bc] | several | - | - | -
Kidney_EX_CE4890(e)_[bc] | CE4890 [bc] → Kidney_CE4890 [extracellular space] | several | - | - | -
Kidney_EX_CE4890(e)_[u] | Kidney_CE4890 [extracellular space] → CE4890 [compartment u] | several | - | - | -
Kidney_EX_CE4890(e)_[bcK] | Kidney_CE4890 [extracellular space] → Kidney_CE4890 [bcK] | several | - | - | -
Kidney_EX_CE4890[bcK]_[bc] | Kidney_CE4890 [bcK] → CE4890 [bc] | several | - | - | -
BBB_CE4890[CSF]upt | CE4890 [bc] → CE4890 [csf] | several | - | - | -
Brain_EX_CE4890(e)_[csf] | Brain_CE4890 [extracellular space] ⇌ CE4890 [csf] | several | - | - | -
BBB_CE4890[CSF]exp | CE4890 [csf] → CE4890 [bc] | several | - | - | -
Liver_MLTHFte | Liver_h [extracellular space] + Liver_mlthf [extracellular space] → Liver_h [cytosol] + Liver_mlthf [cytosol] | several | - | SLC46A1 | -
Liver_D_LACt2 | Liver_h [extracellular space] + Liver_lac_D [extracellular space] ⇌ Liver_h [cytosol] + Liver_lac_D [cytosol] | several | - | SLC16A7 or SLC16A8 or SLC16A1 or SLC16A3 | -
Liver_D_LACt2[bpL] | Liver_h [bpL] + Liver_lac_D [bpL] ⇌ Liver_h [cytosol] + Liver_lac_D [cytosol] | several | - | SLC16A7 or SLC16A8 or SLC16A1 or SLC16A3 | -
Liver_PHPYRte[bpL] | Liver_h [bpL] + Liver_phpyr [bpL] ⇌ Liver_h [cytosol] + Liver_phpyr [cytosol] | several | - | SLC16A1 or SLC16A7 or SLC16A3 | -
Liver_MLTHFtm | Liver_mlthf [cytosol] ⇌ Liver_mlthf [mitochondrion] | several | - | - | -
Liver_EX_h(e)_[bc] | Liver_h [extracellular space] ⇌ H+ [bc] | several | - | - | -
Liver_r2465 | Liver_zn2 [cytosol] → Liver_zn2 [extracellular space] | several | - | SLC30A1 | -
Liver_EX_zn2(e)_[bc] | Liver_zn2 [extracellular space] ⇌ zn2 [bc] | several | - | - | -
Colon_EX_zn2(e)_[bc] | zn2 [bc] → Colon_zn2 [extracellular space] | several | - | - | -
Gall_EX_zn2(e)_[bc] | zn2 [bc] → Gall_zn2 [extracellular space] | several | - | - | -
Kidney_EX_zn2(e)_[bc] | zn2 [bc] → Kidney_zn2 [extracellular space] | several | - | - | -
Kidney_EX_zn2(e)_[bcK] | Kidney_zn2 [extracellular space] → Kidney_zn2 [bcK] | several | - | - | -
Kidney_EX_zn2[bcK]_[bc] | Kidney_zn2 [bcK] → zn2 [bc] | several | - | - | -
Lung_EX_zn2(e)_[bc] | Lung_zn2 [extracellular space] ⇌ zn2 [bc] | several | - | - | -
Muscle_EX_zn2(e)_[bc] | Muscle_zn2 [extracellular space] ⇌ zn2 [bc] | several | - | - | -
Skin_EX_zn2(e)_[bc] | Skin_zn2 [extracellular space] ⇌ zn2 [bc] | several | - | - | -
Retina_EX_zn2(e)_[bc] | Retina_zn2 [extracellular space] ⇌ zn2 [bc] | several | - | - | -
Agland_EX_zn2(e)_[bc] | Agland_zn2 [extracellular space] ⇌ zn2 [bc] | several | - | - | -
Thyroidgland_EX_zn2(e)_[bc] | Thyroidgland_zn2 [extracellular space] ⇌ zn2 [bc] | several | - | - | -
Stomach_EX_zn2(e)_[bc] | Stomach_zn2 [extracellular space] ⇌ zn2 [bc] | several | - | - | -
Testis_EX_zn2(e)_[bc] | Testis_zn2 [extracellular space] ⇌ zn2 [bc] | several | - | - | -
Monocyte_EX_zn2(e)_[bc] | Monocyte_zn2 [extracellular space] ⇌ zn2 [bc] | several | - | - | -
Platelet_EX_zn2(e)_[bc] | Platelet_zn2 [extracellular space] ⇌ zn2 [bc] | several | - | - | -
RBC_EX_zn2(e)_[bc] | RBC_zn2 [extracellular space] ⇌ zn2 [bc] | several | - | - | -
Kidney_EX_zn2(e)_[u] | Kidney_zn2 [extracellular space] → zn2 [compartment u] | several | - | - | -
Liver_MLTHFte[bpL] | Liver_h [bpL] + Liver_mlthf [bpL] → Liver_h [cytosol] + Liver_mlthf [cytosol] | several | - | SLC46A1 | -
Liver_r2521 | Liver_ppi [cytosol] + Liver_pi [endoplasmic reticulum] ⇌ Liver_pi [cytosol] + Liver_ppi [endoplasmic reticulum] | several | - | - | -
Liver_PIt7[bpL] | 3 Liver_na1 [bpL] + Liver_pi [bpL] ⇌ Liver_pi [cytosol] + 3 Liver_na1 [cytosol] | several | - | SLC17A4 or SLC17A3 or SLC17A2 or SLC17A1 or SLC34A1 or SLC34A2 | -
Liver_HMR_3951[bdL] | Liver_na1 [cytosol] + Liver_so3 [cytosol] ⇌ Liver_na1 [bdL] + Liver_so3 [bdL] | several | - | - | -
Liver_HMR_9604[bdL] | 3 Liver_na1 [bdL] + 2 Liver_cl [bdL] + Liver_4abut [bdL] → 3 Liver_na1 [cytosol] + Liver_4abut [cytosol] + 2 Liver_cl [cytosol] | several | - | SLC6A12 | -
Liver_THCHOLSTOICt[bdL] | Liver_na1 [cytosol] + Liver_thcholstoic [cytosol] ⇌ Liver_na1 [bdL] + Liver_thcholstoic [bdL] | several | - | - | -
Liver_NAIt[bdL] | 2 Liver_na1 [bdL] + Liver_i [bdL] ⇌ 2 Liver_na1 [cytosol] + Liver_i [cytosol] | several | - | SLC5A5 | -
Liver_CLI2tex | Liver_cl [extracellular space] + 2 Liver_i [cytosol] → Liver_cl [cytosol] + 2 Liver_i [extracellular space] | several | - | SLC26A4 | -
Liver_It | Liver_i [extracellular space] ⇌ Liver_i [cytosol] | several | - | SLC5A8 | -
Liver_It[bdL] | Liver_i [bdL] ⇌ Liver_i [cytosol] | several | - | SLC5A8 | -
Liver_It[bpL] | Liver_i [bpL] ⇌ Liver_i [cytosol] | several | - | SLC5A8 | -
Liver_EX_i(e)_[bc] | Liver_i [extracellular space] ⇌ i [bc] | several | - | - | -
Kidney_EX_i(e)_[bc] | i [bc] → Kidney_i [extracellular space] | several | - | - | -
Kidney_It | Kidney_i [extracellular space] ⇌ Kidney_i [cytosol] | several | - | SLC5A8 | -
Kidney_It[bcK] | Kidney_i [bcK] ⇌ Kidney_i [cytosol] | several | - | SLC5A8 | -
Kidney_EX_i(e)_[u] | Kidney_i [extracellular space] → i [compartment u] | several | - | - | -
Thyroidgland_EX_i(e)_[bc] | Thyroidgland_i [extracellular space] ⇌ i [bc] | several | - | - | -
Colon_EX_i(e)_[bc] | i [bc] → Colon_i [extracellular space] | several | - | - | -
Colon_It | Colon_i [extracellular space] ⇌ Colon_i [cytosol] | several | - | SLC5A8 | -
Colon_It[luC] | Colon_i [luC] ⇌ Colon_i [cytosol] | several | - | SLC5A8 | -
Colon_CLI2tex[bpC] | 2 Colon_i [cytosol] + Colon_cl [bpC] → Colon_cl [cytosol] + 2 Colon_i [bpC] | several | - | SLC26A4 | -
Colon_It[bpC] | Colon_i [bpC] ⇌ Colon_i [cytosol] | several | - | SLC5A8 | -
Colon_EX_i[bpC]_[bp] | Colon_i [bpC] → i [bp] | several | - | - | -
Liver_EX_i[bpL]_[bp] | i [bp] → Liver_i [bpL] | several | - | - | -
Lung_EX_i(e)_[bc] | Lung_i [extracellular space] ⇌ i [bc] | several | - | - | -
Urinarybladder_EX_i(e)_[bc] | Urinarybladder_i [extracellular space] ⇌ i [bc] | several | - | - | -
Stomach_EX_i(e)_[bc] | Stomach_i [extracellular space] ⇌ i [bc] | several | - | - | -
Testis_EX_i(e)_[bc] | Testis_i [extracellular space] ⇌ i [bc] | several | - | - | -
Muscle_EX_i(e)_[bc] | Muscle_i [extracellular space] ⇌ i [bc] | several | - | - | -
Platelet_EX_i(e)_[bc] | Platelet_i [extracellular space] ⇌ i [bc] | several | - | - | -
Liver_L_LACt4r[bpL] | Liver_na1 [bpL] + Liver_lac_L [bpL] ⇌ Liver_na1 [cytosol] + Liver_lac_L [cytosol] | several | - | SLC5A8 | -
Liver_PIt8[bpL] | 1.5 Liver_na1 [bpL] + Liver_pi [bpL] ⇌ Liver_pi [cytosol] + 1.5 Liver_na1 [cytosol] | several | - | SLC20A1 or SLC20A2 | -
Liver_PIt9[bpL] | 2 Liver_na1 [bpL] + Liver_pi [bpL] ⇌ Liver_pi [cytosol] + 2 Liver_na1 [cytosol] | several | - | SLC34A3 | -
Liver_SO4t4_2[bpL] | 2 Liver_na1 [bpL] + Liver_so4 [bpL] ⇌ 2 Liver_na1 [cytosol] + Liver_so4 [cytosol] | several | - | SLC13A4 | -
Liver_TSULt4_3[bpL] | 3 Liver_na1 [bpL] + Liver_tsul [bpL] ⇌ 3 Liver_na1 [cytosol] + Liver_tsul [cytosol] | several | - | SLC13A1 | -
Liver_TTDCRNNAt[bpL] | Liver_na1 [cytosol] + Liver_ttdcrn [cytosol] ⇌ Liver_na1 [bpL] + Liver_ttdcrn [bpL] | several | - | - | -
Liver_r0974[bpL] | Liver_na1 [bpL] + Liver_pnto_R [bpL] ⇌ Liver_na1 [cytosol] + Liver_pnto_R [cytosol] | several | - | - | -
Liver_3HCO3_NAt | 3 Liver_hco3 [extracellular space] + Liver_na1 [extracellular space] ⇌ 3 Liver_hco3 [cytosol] + Liver_na1 [cytosol] | several | - | SLC4A5 or SLC4A4 or SLC4A5 or SLC4A5 or SLC4A5 | -
Liver_r2153 | Liver_hco3 [cytosol] + Liver_cholate [extracellular space] + Liver_HC02201 [cytosol] → Liver_hco3 [extracellular space] + Liver_cholate [cytosol] + Liver_HC02201 [extracellular space] | several | - | SLCO1A2 | -
Liver_r2484 | Liver_hco3 [extracellular space] + Liver_hista [cytosol] + Liver_HC02201 [extracellular space] → Liver_hco3 [cytosol] + Liver_hista [extracellular space] + Liver_HC02201 [cytosol] | several | - | SLCO1A2 | -
Liver_r1533 | Liver_h2o [cytosol] + Liver_atp [cytosol] + Liver_HC02201 [cytosol] → Liver_h [cytosol] + Liver_adp [cytosol] + Liver_pi [cytosol] + Liver_HC02201 [extracellular space] | several | - | ABCC5 | -
Liver_r2487 | Liver_hco3 [extracellular space] + Liver_nrpphr [cytosol] + Liver_HC02201 [extracellular space] → Liver_hco3 [cytosol] + Liver_nrpphr [extracellular space] + Liver_HC02201 [cytosol] | several | - | SLCO1A2 | -
Liver_r2156 | Liver_hco3 [cytosol] + Liver_gchola [extracellular space] + Liver_HC02201 [cytosol] → Liver_hco3 [extracellular space] + Liver_gchola [cytosol] + Liver_HC02201 [extracellular space] | several | - | SLCO1A2 | -
Liver_r2490 | Liver_hco3 [extracellular space] + Liver_srtn [cytosol] + Liver_HC02201 [extracellular space] → Liver_hco3 [cytosol] + Liver_srtn [extracellular space] + Liver_HC02201 [cytosol] | several | - | SLCO1A2 | -
Liver_r2159 | Liver_hco3 [cytosol] + Liver_C02528 [extracellular space] + Liver_HC02201 [cytosol] → Liver_hco3 [extracellular space] + Liver_C02528 [cytosol] + Liver_HC02201 [extracellular space] | several | - | SLCO1A2 | -
Liver_r2493 | Liver_hco3 [extracellular space] + Liver_ach [cytosol] + Liver_HC02201 [extracellular space] → Liver_hco3 [cytosol] + Liver_ach [extracellular space] + Liver_HC02201 [cytosol] | several | - | SLCO1A2 | -
Liver_r2162 | Liver_hco3 [cytosol] + Liver_tchola [extracellular space] + Liver_HC02201 [cytosol] → Liver_hco3 [extracellular space] + Liver_tchola [cytosol] + Liver_HC02201 [extracellular space] | several | - | SLCO1A2 | -
Liver_r2496 | Liver_hco3 [extracellular space] + Liver_dopa [cytosol] + Liver_HC02201 [extracellular space] → Liver_hco3 [cytosol] + Liver_dopa [extracellular space] + Liver_HC02201 [cytosol] | several | - | SLCO1A2 | -
Liver_r2165 | Liver_hco3 [cytosol] + Liver_tdchola [extracellular space] + Liver_HC02201 [cytosol] → Liver_hco3 [extracellular space] + Liver_tdchola [cytosol] + Liver_HC02201 [extracellular space] | several | - | SLCO1A2 | -
Liver_EX_HC02201(e)_[bc] | Liver_HC02201 [extracellular space] ⇌ HC02201 [bc] | several | - | - | -
Pancreas_EX_HC02201(e)_[bc] | HC02201 [bc] → Pancreas_HC02201 [extracellular space] | several | - | - | -
Kidney_EX_HC02201(e)_[bc] | HC02201 [bc] → Kidney_HC02201 [extracellular space] | several | - | - | -
Kidney_r2493 | Kidney_hco3 [extracellular space] + Kidney_ach [cytosol] + Kidney_HC02201 [extracellular space] → Kidney_hco3 [cytosol] + Kidney_ach [extracellular space] + Kidney_HC02201 [cytosol] | several | - | SLCO1A2 | -
Kidney_EX_ach(e)_[u] | Kidney_ach [extracellular space] → ach [compartment u] | several | - | - | -
Kidney_EX_ach(e)_[bcK] | Kidney_ach [extracellular space] → Kidney_ach [bcK] | several | - | - | -
Kidney_EX_ach[bcK]_[bc] | Kidney_ach [bcK] → ach [bc] | several | - | - | -
Liver_EX_ach(e)_[bc] | Liver_ach [extracellular space] ⇌ ach [bc] | several | - | - | -
Gall_EX_ach(e)_[bc] | ach [bc] → Gall_ach [extracellular space] | several | - | - | -
Gall_r2338 | Gall_ach [extracellular space] ⇌ Gall_ach [cytosol] | several | - | SLC22A1 | -
Gall_r2338[bpG] | Gall_ach [bpG] ⇌ Gall_ach [cytosol] | several | - | SLC22A1 | -
Spleen_EX_ach(e)_[bc] | Spleen_ach [extracellular space] ⇌ ach [bc] | several | - | - | -
Lung_EX_ach(e)_[bc] | Lung_ach [extracellular space] ⇌ ach [bc] | several | - | - | -
Muscle_EX_ach(e)_[bc] | Muscle_ach [extracellular space] ⇌ ach [bc] | several | - | - | -
Skin_EX_ach(e)_[bc] | Skin_ach [extracellular space] ⇌ ach [bc] | several | - | - | -
Adipocytes_EX_ach(e)_[bc] | Adipocytes_ach [extracellular space] ⇌ ach [bc] | several | - | - | -
Retina_EX_ach(e)_[bc] | Retina_ach [extracellular space] ⇌ ach [bc] | several | - | - | -
Heart_EX_ach(e)_[bc] | Heart_ach [extracellular space] ⇌ ach [bc] | several | - | - | -
Agland_EX_ach(e)_[bc] | Agland_ach [extracellular space] ⇌ ach [bc] | several | - | - | -
Urinarybladder_EX_ach(e)_[bc] | Urinarybladder_ach [extracellular space] ⇌ ach [bc] | several | - | - | -
Thyroidgland_EX_ach(e)_[bc] | Thyroidgland_ach [extracellular space] ⇌ ach [bc] | several | - | - | -
Pthyroidgland_EX_ach(e)_[bc] | Pthyroidgland_ach [extracellular space] ⇌ ach [bc] | several | - | - | -
Stomach_EX_ach(e)_[bc] | Stomach_ach [extracellular space] ⇌ ach [bc] | several | - | - | -
Testis_EX_ach(e)_[bc] | Testis_ach [extracellular space] ⇌ ach [bc] | several | - | - | -
Prostate_EX_ach(e)_[bc] | Prostate_ach [extracellular space] ⇌ ach [bc] | several | - | - | -
Kidney_EX_ach(e)_[bc] | ach [bc] → Kidney_ach [extracellular space] | several | - | - | -
Kidney_r2338 | Kidney_ach [extracellular space] ⇌ Kidney_ach [cytosol] | several | - | SLC22A1 | -
BBB_ACH[CSF]upt | ach [bc] → ach [csf] | several | - | - | -
Brain_EX_ach(e)_[csf] | Brain_ach [extracellular space] ⇌ ach [csf] | several | - | - | -
BBB_ACH[CSF]exp | ach [csf] → ach [bc] | several | - | - | -
Colon_EX_ach(e)_[bc] | ach [bc] → Colon_ach [extracellular space] | several | - | - | -
Kidney_PROSTGE1t | Kidney_hco3 [cytosol] + Kidney_prostge1 [extracellular space] ⇌ Kidney_hco3 [extracellular space] + Kidney_prostge1 [cytosol] | several | - | SLCO2A1 | -
Kidney_TCHOLAt | Kidney_hco3 [cytosol] + Kidney_tchola [extracellular space] ⇌ Kidney_hco3 [extracellular space] + Kidney_tchola [cytosol] | several | - | SLCO4A1 or SLCO1A2 or SLCO1B3 or SLCO1B1 | -
Kidney_TRIODTHYt | Kidney_hco3 [cytosol] + Kidney_triodthy [extracellular space] ⇌ Kidney_hco3 [extracellular space] + Kidney_triodthy [cytosol] | several | - | SLCO1B3 or SLCO4A1 or SLCO1B1 or SLCO1A2 or SLCO1C1 | -
Kidney_r2201 | Kidney_hco3 [cytosol] + Kidney_gthrd [cytosol] + Kidney_leuktrE4 [extracellular space] ⇌ Kidney_hco3 [extracellular space] + Kidney_gthrd [extracellular space] + Kidney_leuktrE4 [cytosol] | several | - | SLCO1B1 | -
Kidney_r2329 | Kidney_hco3 [cytosol] + Kidney_gthrd [cytosol] + Kidney_HC02213 [extracellular space] ⇌ Kidney_hco3 [extracellular space] + Kidney_gthrd [extracellular space] + Kidney_HC02213 [cytosol] | several | - | SLCO2A1 | -
Kidney_r2331 | Kidney_hco3 [cytosol] + Kidney_gthrd [cytosol] + Kidney_prostgf2 [extracellular space] ⇌ Kidney_hco3 [extracellular space] + Kidney_prostgf2 [cytosol] + Kidney_gthrd [extracellular space] | several | - | SLCO2A1 | -
Kidney_EX_gthrd(e)_[u] | Kidney_gthrd [extracellular space] → gthrd [compartment u] | several | - | - | -
Kidney_EX_gthrd(e)_[bcK] | Kidney_gthrd [extracellular space] → Kidney_gthrd [bcK] | several | - | - | -
Kidney_EX_gthrd[bcK]_[bc] | Kidney_gthrd [bcK] → gthrd [bc] | several | - | - | -
Liver_EX_gthrd(e)_[bc] | Liver_gthrd [extracellular space] ⇌ gthrd [bc] | several | - | - | -
Gall_EX_gthrd(e)_[bc] | gthrd [bc] → Gall_gthrd [extracellular space] | several | - | - | -
Gall_r2334 | Gall_hco3 [cytosol] + Gall_gthrd [cytosol] + Gall_prostgh2 [extracellular space] ⇌ Gall_hco3 [extracellular space] + Gall_gthrd [extracellular space] + Gall_prostgh2 [cytosol] | several | - | SLCO2A1 | -
Gall_DHEASt | Gall_hco3 [cytosol] + Gall_dheas [extracellular space] ⇌ Gall_hco3 [extracellular space] + Gall_dheas [cytosol] | several | - | SLCO2B1 or SLCO1A2 or SLCO1B3 or SLCO1B1 | -
Gall_r2343 | Gall_dheas [extracellular space] ⇌ Gall_dheas [cytosol] | several | - | SLC22A10 | -
Gall_TCHOLAt | Gall_hco3 [cytosol] + Gall_tchola [extracellular space] ⇌ Gall_hco3 [extracellular space] + Gall_tchola [cytosol] | several | - | SLCO4A1 or SLCO1A2 or SLCO1B3 or SLCO1B1 | -
Gall_TCHOLAte | Gall_tchola [extracellular space] ⇌ Gall_tchola [cytosol] | several | - | - | -
Gall_TCHOLAtx | Gall_tchola [compartment x] ⇌ Gall_tchola [cytosol] | several | - | - | -
Gall_HMR_1311 | Gall_prostgh2 [cytosol] ⇌ Gall_prostgh2 [endoplasmic reticulum] | several | - | - | -
Pancreas_EX_gthrd(e)_[bc] | gthrd [bc] → Pancreas_gthrd [extracellular space] | several | - | - | -
Kidney_EX_gthrd(e)_[bc] | gthrd [bc] → Kidney_gthrd [extracellular space] | several | - | - | -
Lung_EX_gthrd(e)_[bc] | Lung_gthrd [extracellular space] ⇌ gthrd [bc] | several | - | - | -
Muscle_EX_gthrd(e)_[bc] | Muscle_gthrd [extracellular space] ⇌ gthrd [bc] | several | - | - | -
Skin_EX_gthrd(e)_[bc] | Skin_gthrd [extracellular space] ⇌ gthrd [bc] | several | - | - | -
Adipocytes_EX_gthrd(e)_[bc] | Adipocytes_gthrd [extracellular space] ⇌ gthrd [bc] | several | - | - | -
Retina_EX_gthrd(e)_[bc] | Retina_gthrd [extracellular space] ⇌ gthrd [bc] | several | - | - | -
Heart_EX_gthrd(e)_[bc] | Heart_gthrd [extracellular space] ⇌ gthrd [bc] | several | - | - | -
Agland_EX_gthrd(e)_[bc] | Agland_gthrd [extracellular space] ⇌ gthrd [bc] | several | - | - | -
Urinarybladder_EX_gthrd(e)_[bc] | Urinarybladder_gthrd [extracellular space] ⇌ gthrd [bc] | several | - | - | -
Thyroidgland_EX_gthrd(e)_[bc] | Thyroidgland_gthrd [extracellular space] ⇌ gthrd [bc] | several | - | - | -
Pthyroidgland_EX_gthrd(e)_[bc] | Pthyroidgland_gthrd [extracellular space] ⇌ gthrd [bc] | several | - | - | -
Stomach_EX_gthrd(e)_[bc] | Stomach_gthrd [extracellular space] ⇌ gthrd [bc] | several | - | - | -
Testis_EX_gthrd(e)_[bc] | Testis_gthrd [extracellular space] ⇌ gthrd [bc] | several | - | - | -
Prostate_EX_gthrd(e)_[bc] | Prostate_gthrd [extracellular space] ⇌ gthrd [bc] | several | - | - | -
Bcells_EX_gthrd(e)_[bc] | Bcells_gthrd [extracellular space] ⇌ gthrd [bc] | several | - | - | -
CD4Tcells_EX_gthrd(e)_[bc] | CD4Tcells_gthrd [extracellular space] ⇌ gthrd [bc] | several | - | - | -
Nkcells_EX_gthrd(e)_[bc] | Nkcells_gthrd [extracellular space] ⇌ gthrd [bc] | several | - | - | -
Monocyte_EX_gthrd(e)_[bc] | Monocyte_gthrd [extracellular space] ⇌ gthrd [bc] | several | - | - | -
Platelet_EX_gthrd(e)_[bc] | Platelet_gthrd [extracellular space] ⇌ gthrd [bc] | several | - | - | -
RBC_EX_gthrd(e)_[bc] | RBC_gthrd [extracellular space] ⇌ gthrd [bc] | several | - | - | -
BBB_GTHRD[CSF]upt | gthrd [bc] → gthrd [csf] | several | - | - | -
BBB_GTHRD[CSF]exp | gthrd [csf] → gthrd [bc] | several | - | - | -
Colon_EX_gthrd(e)_[bc] | gthrd [bc] → Colon_gthrd [extracellular space] | several | - | - | -
Spleen_EX_gthrd(e)_[bc] | gthrd [bc] → Spleen_gthrd [extracellular space] | several | - | - | -

Subsystem: Transport